One subsystem of Diaphorobacter-nitroreducens (paromita98/RECONSTRUCTION-OF-GENOME-SCALE-METABOLIC-MODEL), a genome-scale metabolic model of Diaphorobacter nitroreducens: 23 reactions and 10 genes.

reaction | equation | compartment | EC | gene rule | PMID
2,5-dioxopentanoate:NADP+ 5-oxidoreductase | H2O + NADP + 2,5-Dioxopentanoate ⇌ 2 H+ + 2-Oxoglutarate + NADPH | cytosol | 1.2.1.26 | NZ_CP016278_1_1146172_1147626 or NZ_CP016278_1_1242320_1243795 or NZ_CP016278_1_2094797_2096215 or NZ_CP016278_1_2209637_2208204 or NZ_CP016278_1_225541_226953 or NZ_CP016278_1_470305_468872 or NZ_CP016278_1_747386_745956 | -
Acetaldehyde:NAD+ oxidoreductase | H2O + NAD + Acetaldehyde → 2 H+ + NADH + Acetate | cytosol | 1.2.1.5 | NZ_CP016278_1_1146172_1147626 or NZ_CP016278_1_1242269_1243768 or NZ_CP016278_1_2094797_2096215 or NZ_CP016278_1_2209637_2208204 or NZ_CP016278_1_225541_226953 or NZ_CP016278_1_747386_745956 | -
3-aminopropanal:NAD+ oxidoreductase | 2 H+ + NADH + beta-Alanine ⇌ H2O + NAD + 3-Aminopropanal | cytosol | 1.2.1.5 | NZ_CP016278_1_1146172_1147626 or NZ_CP016278_1_1242269_1243768 or NZ_CP016278_1_2094797_2096215 or NZ_CP016278_1_2209637_2208204 or NZ_CP016278_1_225541_226953 or NZ_CP016278_1_747398_745956 | -
D-Glyceraldehyde:NAD+ oxidoreductase | H2O + NAD + D-Glyceraldehyde → 2 H+ + NADH + Glycerate | cytosol | 1.2.1.3, 1.1.1.70 | NZ_CP016278_1_1146172_1147626 or NZ_CP016278_1_1242320_1243795 or NZ_CP016278_1_2094797_2096215 or NZ_CP016278_1_2209637_2208204 or NZ_CP016278_1_225541_226953 or NZ_CP016278_1_747398_745956 | -
4-Aminobutyraldehyde:NAD+ oxidoreductase | H2O + NADP + 4-Aminobutanal → 2 H+ + NADPH + GABA | cytosol | 1.2.1.3, 1.1.1.70 | NZ_CP016278_1_1146172_1147626 or NZ_CP016278_1_1242320_1243795 or NZ_CP016278_1_2094797_2096215 or NZ_CP016278_1_2209637_2208204 or NZ_CP016278_1_225541_226953 or NZ_CP016278_1_747398_745956 | -
4-aminobutanal:NAD+ 1-oxidoreductase | H2O + NAD + 4-Aminobutanal → 2 H+ + NADH + GABA | cytosol | 1.2.1.3, 1.1.1.70 | NZ_CP016278_1_1146172_1147626 or NZ_CP016278_1_1242320_1243795 or NZ_CP016278_1_2094797_2096215 or NZ_CP016278_1_2209637_2208204 or NZ_CP016278_1_225541_226953 or NZ_CP016278_1_747398_745956 | -
Indole-3-acetaldehyde:NAD+ oxidoreductase | H2O + NAD + Indoleacetaldehyde ⇌ 2 H+ + NADH + Indoleacetate | cytosol | 1.2.1.3, 1.1.1.70 | NZ_CP016278_1_1146172_1147626 or NZ_CP016278_1_1242320_1243795 or NZ_CP016278_1_2094797_2096215 or NZ_CP016278_1_2209637_2208204 or NZ_CP016278_1_225541_226953 or NZ_CP016278_1_747398_745956 | -
2-Propyn-1-al:NAD+ oxidoreductase | H2O + NAD + 2-Propyn-1-al ⇌ 2 H+ + NADH + Propynoate | cytosol | 1.2.1.3, 1.1.1.70 | NZ_CP016278_1_1146172_1147626 or NZ_CP016278_1_1242320_1243795 or NZ_CP016278_1_2094797_2096215 or NZ_CP016278_1_2209637_2208204 or NZ_CP016278_1_225541_226953 or NZ_CP016278_1_747398_745956 | -
D-Glucuronolactone:NAD+ oxidoreductase | 2 H2O + NAD + Glucurone → 3 H+ + NADH + D-Glucarate | cytosol | 1.2.1.3, 1.1.1.70 | NZ_CP016278_1_1146172_1147626 or NZ_CP016278_1_1242320_1243795 or NZ_CP016278_1_2094797_2096215 or NZ_CP016278_1_2209637_2208204 or NZ_CP016278_1_225541_226953 or NZ_CP016278_1_747398_745956 | -
4-Trimethylammoniobutanal:NAD+ 1-oxidoreductase | H2O + NAD + 4-Trimethylammoniobutanal ⇌ 2 H+ + NADH + gamma-butyrobetaine | cytosol | 1.2.1.47 | NZ_CP016278_1_1146172_1147626 or NZ_CP016278_1_1242320_1243795 or NZ_CP016278_1_2094770_2096209 or NZ_CP016278_1_2209637_2208204 or NZ_CP016278_1_225541_226953 or NZ_CP016278_1_747386_745956 | -
3,4-Dihydroxyphenylacetaldehyde:NAD+ oxidoreductase | H2O + NAD + Protocatechuatealdehyde ⇌ 2 H+ + NADH + Homoprotocatechuate | cytosol | 1.2.1.5 | NZ_CP016278_1_1146172_1147626 or NZ_CP016278_1_1242269_1243768 or NZ_CP016278_1_2094797_2096215 or NZ_CP016278_1_2209637_2208204 or NZ_CP016278_1_225541_226953 or NZ_CP016278_1_470305_468872 or NZ_CP016278_1_747398_745956 | -
(S)-Methylmalonate semialdehyde:NAD+ oxidoreductase | H2O + NAD + 3-Oxo-2-methylpropanoate ⇌ 2 H+ + NADH + Methylmalonate | cytosol | 1.2.1.3, 1.1.1.70 | NZ_CP016278_1_1146172_1147626 or NZ_CP016278_1_1242320_1243795 or NZ_CP016278_1_2094797_2096215 or NZ_CP016278_1_2209637_2208204 or NZ_CP016278_1_225541_226953 or NZ_CP016278_1_747398_745956 | -
Imidazole acetaldehyde:NAD+ oxidoreductase | H2O + NAD + Imidazole acetaldehyde ⇌ 2 H+ + NADH + 4-Imidazoleacetate | cytosol | 1.2.1.3, 1.1.1.70 | NZ_CP016278_1_1146172_1147626 or NZ_CP016278_1_1242320_1243795 or NZ_CP016278_1_2094797_2096215 or NZ_CP016278_1_2209637_2208204 or NZ_CP016278_1_225541_226953 or NZ_CP016278_1_747398_745956 | -
3alpha,7alpha-Dihydroxy-5beta-cholestan-26-al:NAD+ oxidoreductase | H2O + NAD + 3alpha,7alpha-Dihydroxy-5beta-cholestan-26-al ⇌ 2 H+ + NADH + 3alpha,7alpha-Dihydroxy-5beta-cholestanate | cytosol | 1.2.1.3, 1.1.1.70 | NZ_CP016278_1_1146172_1147626 or NZ_CP016278_1_1242320_1243795 or NZ_CP016278_1_2094797_2096215 or NZ_CP016278_1_2209637_2208204 or NZ_CP016278_1_225541_226953 or NZ_CP016278_1_747398_745956 | -
3,4-Dihydroxymandelaldehyde:NAD+ oxidoreductase | H2O + NAD + 3,4-Dihydroxymandelaldehyde ⇌ 2 H+ + NADH + Dihydroxymandelic acid | cytosol | 1.2.1.5 | NZ_CP016278_1_1146172_1147626 or NZ_CP016278_1_1242269_1243768 or NZ_CP016278_1_2094797_2096215 or NZ_CP016278_1_2209637_2208204 or NZ_CP016278_1_225541_226953 or NZ_CP016278_1_747386_745956 | -
3-Methoxy-4-hydroxyphenylglycolaldehyde:NAD+ oxidoreductase | H2O + NAD + 3-Methoxy-4-hydroxyphenylglycolaldehyde ⇌ 2 H+ + NADH + Vanillylmandelic acid | cytosol | 1.2.1.5 | NZ_CP016278_1_1146172_1147626 or NZ_CP016278_1_1242269_1243768 or NZ_CP016278_1_2094797_2096215 or NZ_CP016278_1_2209637_2208204 or NZ_CP016278_1_225541_226953 or NZ_CP016278_1_747386_745956 | -
5-Hydroxyindoleacetaldehyde:NAD+ oxidoreductase | H2O + NAD + 5-Hydroxyindoleacetaldehyde ⇌ 2 H+ + NADH + 5-Hydroxyindoleacetate | cytosol | 1.2.1.3, 1.1.1.70 | NZ_CP016278_1_1146172_1147626 or NZ_CP016278_1_1242320_1243795 or NZ_CP016278_1_2094797_2096215 or NZ_CP016278_1_2209637_2208204 or NZ_CP016278_1_225541_226953 or NZ_CP016278_1_747398_745956 | -
N4-Acetylaminobutanal:NAD+ oxidoreductase | H2O + NAD + N4-Acetylaminobutanal ⇌ 2 H+ + NADH + 4-Acetamidobutanoate | cytosol | 1.2.1.3, 1.1.1.70 | NZ_CP016278_1_1146172_1147626 or NZ_CP016278_1_1242320_1243795 or NZ_CP016278_1_2094797_2096215 or NZ_CP016278_1_2209637_2208204 or NZ_CP016278_1_225541_226953 or NZ_CP016278_1_747398_745956 | -
Chloroacetaldehyde:NAD+ oxidoreductase | H2O + NAD + 2-Chloroethanal ⇌ 2 H+ + NADH + Chloroacetic acid | cytosol | 1.2.1.3, 1.1.1.70 | NZ_CP016278_1_1146172_1147626 or NZ_CP016278_1_1242320_1243795 or NZ_CP016278_1_2094797_2096215 or NZ_CP016278_1_2209637_2208204 or NZ_CP016278_1_225541_226953 or NZ_CP016278_1_747398_745956 | -
Aldehyde:NAD+ oxidoreductase | H2O + NAD + Perillaldehyde ⇌ 2 H+ + NADH + Perillic acid | cytosol | 1.2.1.3, 1.1.1.70 | NZ_CP016278_1_1146172_1147626 or NZ_CP016278_1_1242320_1243795 or NZ_CP016278_1_2094797_2096215 or NZ_CP016278_1_2209637_2208204 or NZ_CP016278_1_225541_226953 or NZ_CP016278_1_747398_745956 | -
1-octanal dehydrogenase (NAD+) | H2O + NAD + octanal ⇌ 2 H+ + NADH + octanoate | cytosol | 1.2.1.3, 1.1.1.70 | NZ_CP016278_1_1146172_1147626 or NZ_CP016278_1_1242320_1243795 or NZ_CP016278_1_2094797_2096215 or NZ_CP016278_1_2209637_2208204 or NZ_CP016278_1_225541_226953 or NZ_CP016278_1_747398_745956 | -
fatty aldehyde dehydrogenase | H2O + NAD + 1-Octanal ⇌ 2 H+ + NADH + octanoate | cytosol | 1.2.1.3, 1.1.1.70 | NZ_CP016278_1_1146172_1147626 or NZ_CP016278_1_1242320_1243795 or NZ_CP016278_1_2094797_2096215 or NZ_CP016278_1_2209637_2208204 or NZ_CP016278_1_225541_226953 or NZ_CP016278_1_747398_745956 | -
3-Butyn-1-al:NAD+ oxidoreductase | H2O + NAD + 3-Butyn-1-al ⇌ 2 H+ + NADH + 3-Butynoate | cytosol | 1.2.1.3, 1.1.1.70 | NZ_CP016278_1_1146172_1147626 or NZ_CP016278_1_1242320_1243795 or NZ_CP016278_1_2094797_2096215 or NZ_CP016278_1_2209637_2208204 or NZ_CP016278_1_225541_226953 or NZ_CP016278_1_747398_745956 | -

Genes: NZ_CP016278_1_1146172_1147626, NZ_CP016278_1_1242320_1243795, NZ_CP016278_1_2094797_2096215, NZ_CP016278_1_2209637_2208204, NZ_CP016278_1_225541_226953, NZ_CP016278_1_470305_468872, NZ_CP016278_1_747386_745956, NZ_CP016278_1_1242269_1243768, NZ_CP016278_1_747398_745956, NZ_CP016278_1_2094770_2096209

Subsystem: alkane oxidation